One subsystem of azospira_genomic (mishakula-group/community_sampling), a genome-scale metabolic model of an organism or community that the file does not name: 6 reactions and 4 genes.
The model file names no subsystems; reactions are grouped by the subsystem or pathway that their identifiers have in BiGG, VMH, KEGG or MetaCyc, so a group may be only a fragment of its pathway.

reaction | equation | compartment | EC | gene rule | PMID
4-hydroxybenzaldehyde:NAD+ oxidoreductase | H2O0 [oryzae_c] + NAD0 [oryzae_c] + p-Hydroxybenzaldehyde0 [oryzae_c] + 0.01 oryzae_VNDH_2_oryzae_c upper bound [fraction_reaction] ⇌ 2 H+0 [oryzae_c] + NADH0 [oryzae_c] + 4-Hydroxybenzoate0 [oryzae_c] + 0.01 oryzae_VNDH_2_oryzae_c lower bound [fraction_reaction] | several | 1.2.1.28 | oryzae_NC_016616_1_1524762_1526264 or oryzae_NC_016616_1_445448_444015 | -
Benzaldehyde:NAD+ oxidoreductase | H2O0 [oryzae_c] + NAD0 [oryzae_c] + Benzaldehyde0 [oryzae_c] + 0.01 oryzae_BZDH_oryzae_c upper bound [fraction_reaction] ⇌ 2 H+0 [oryzae_c] + NADH0 [oryzae_c] + Benzoate0 [oryzae_c] + 0.01 oryzae_BZDH_oryzae_c lower bound [fraction_reaction] | several | 1.2.1.29 | oryzae_NC_016616_1_104491_103046 or oryzae_NC_016616_1_1524762_1526264 or oryzae_NC_016616_1_445478_444012 | -
p-Methylbenzaldehyde:NADP+ oxidoreductase | H2O0 [oryzae_c] + NADP0 [oryzae_c] + p-Tolualdehyde0 [oryzae_c] + 0.01 oryzae_rxn03601_oryzae_c0_oryzae_c upper bound [fraction_reaction] ⇌ 2 H+0 [oryzae_c] + NADPH0 [oryzae_c] + Toluate0 [oryzae_c] + 0.01 oryzae_rxn03601_oryzae_c0_oryzae_c lower bound [fraction_reaction] | several | 1.2.1.28 | oryzae_NC_016616_1_1524762_1526264 | -
R05663 | H2O0 [oryzae_c] + NADP0 [oryzae_c] + o-Tolualdehyde0 [oryzae_c] + 0.01 oryzae_rxn03934_oryzae_c0_oryzae_c upper bound [fraction_reaction] ⇌ 2 H+0 [oryzae_c] + NADPH0 [oryzae_c] + o-Toluate0 [oryzae_c] + 0.01 oryzae_rxn03934_oryzae_c0_oryzae_c lower bound [fraction_reaction] | several | 1.2.1.28 | oryzae_NC_016616_1_1524762_1526264 | -
R05664 | H2O0 [oryzae_c] + NADP0 [oryzae_c] + m-Tolualdehyde0 [oryzae_c] + 0.01 oryzae_rxn03935_oryzae_c0_oryzae_c upper bound [fraction_reaction] ⇌ 2 H+0 [oryzae_c] + NADPH0 [oryzae_c] + m-toluate0 [oryzae_c] + 0.01 oryzae_rxn03935_oryzae_c0_oryzae_c lower bound [fraction_reaction] | several | 1.2.1.28 | oryzae_NC_016616_1_1524762_1526264 | -
3-hydroxybenzaldehyde:NAD+ oxidoreductase | H2O0 [oryzae_c] + NAD0 [oryzae_c] + 3-Hydroxybenzaldehyde0 [oryzae_c] + 0.01 oryzae_rxn07482_oryzae_c0_oryzae_c upper bound [fraction_reaction] ⇌ 2 H+0 [oryzae_c] + NADH0 [oryzae_c] + 3-Hydroxybenzoate0 [oryzae_c] + 0.01 oryzae_rxn07482_oryzae_c0_oryzae_c lower bound [fraction_reaction] | several | 1.2.1.28 | oryzae_NC_016616_1_1524762_1526264 or oryzae_NC_016616_1_445448_444015 | -

Genes: oryzae_NC_016616_1_1524762_1526264, oryzae_NC_016616_1_445448_444015, oryzae_NC_016616_1_104491_103046, oryzae_NC_016616_1_445478_444012

Subsystem: D-phenylglycine degradation